Histidine metabolism in Wenzhouxiangella marina
Subsystem of KBase model GCF_001187785.1, a genome-scale metabolic model of Wenzhouxiangella marina. It holds 16 reactions and 17 genes.
The model file names no subsystems; reactions are grouped by the subsystem or pathway that their identifiers have in BiGG, VMH, KEGG or MetaCyc, so a group may be only a fragment of its pathway.

- 2-Oxoglutarate + L-histidinol-phosphate <=> L-Glutamate + imidazole acetol-phosphate in the cytosol. 5-Amino-2-oxopentanoate:2-oxoglutarate aminotransferase (EC 2.6.1.9), encoded by WM2015_RS15070 and WM2015_RS13290 and WM2015_RS06680.
- H2O + N-Formyl-L-glutamate <=> L-Glutamate + Formate in the cytosol. N-Formyl-L-glutamate amidohydrolase (EC 3.5.1.68), encoded by WM2015_RS12550.
- ATP + PRPP => PPi + H+ + Phosphoribosyl-ATP in the cytosol. 1-(5-phospho-D-ribosyl)-ATP:diphosphate phospho-alpha-D-ribosyl-transferase (EC 2.4.2.17), encoded by WM2015_RS15060.
- H2O + Phosphoribosyl-ATP => PPi + 2 H+ + Phosphoribosyl-AMP in the cytosol. Phosphoribosyl-ATP pyrophosphohydrolase (EC 3.6.1.31), encoded by WM2015_RS15095.
- H2O + Phosphoribosyl-AMP <=> phosphoribosylformiminoaicar-phosphate in the cytosol. 1-(5-phospho-D-ribosyl)-AMP 1,6-hydrolase (EC 3.5.4.19), encoded by WM2015_RS15095.
- H+ + phosphoribosylformiminoaicar-phosphate <=> phosphoribulosylformimino-AICAR-phosphate in the cytosol. N-(5'-Phospho-D-ribosylformimino)-5-amino-1- (5''-phospho-D-ribosyl)-4-imidazolecarboxamide ketol-isomerase (EC 5.3.1.16), encoded by WM2015_RS15085.
- L-Glutamine + phosphoribulosylformimino-AICAR-phosphate => L-Glutamate + 2 H+ + D-erythro-imidazol-glycerol-phosphate + AICAR in the cytosol. Imidazole-glycerol-3-phosphate synthase (EC 2.4.2.-, 4.1.3.-, 4.3.2.10), encoded by WM2015_RS15080 and WM2015_RS15090.
- D-erythro-imidazol-glycerol-phosphate => H2O + imidazole acetol-phosphate in the cytosol. D-erythro-1-(Imidazol-4-yl)glycerol 3-phosphate hydro-lyase (EC 4.2.1.19), encoded by WM2015_RS15075.
- H2O + L-histidinol-phosphate => Phosphate + L-Histidinol in the cytosol. L-Histidinol-phosphate phosphohydrolase (EC 3.1.3.15), encoded by WM2015_RS02835 or WM2015_RS15075.
- NAD + L-Histidinol <=> NADH + H+ + L-Histidinal in the cytosol. L-Histidinol:NAD+ oxidoreductase (EC 1.1.1.23), encoded by WM2015_RS15065.
- H2O + NAD + L-Histidinal => NADH + 2 H+ + L-Histidine in the cytosol. L-Histidinal:NAD+ oxidoreductase (EC 1.1.1.23), encoded by WM2015_RS15065.
- L-Histidine => NH3 + Urocanate in the cytosol. L-histidine ammonia-lyase (urocanate-forming) (EC 4.3.1.3), encoded by WM2015_RS10680.
- H+ + 4-Imidazolone-5-propanoate <=> H2O + Urocanate in the cytosol. 4,5-Dihydro-4-oxo-5-imidazolepropanoate hydro-lyase (EC 4.2.1.49), encoded by WM2015_RS10655.
- H2O + H+ + 4-Imidazolone-5-propanoate => N-Formimino-L-glutamate in the cytosol. 4-imidazolone-5-propanoate amidohydrolase (EC 3.5.2.7), encoded by WM2015_RS10685.
- H2O + N-Formimino-L-glutamate <=> NH3 + N-Formyl-L-glutamate in the cytosol. N-Formimino-L-glutamate iminohydrolase (EC 3.5.3.13), encoded by WM2015_RS12545.
- H2O + NAD + Imidazole acetaldehyde => NADH + 2 H+ + 4-Imidazoleacetate in the cytosol. Imidazole acetaldehyde:NAD+ oxidoreductase (EC 1.2.1.3), encoded by WM2015_RS10030.

Genes: WM2015_RS15070, WM2015_RS13290, WM2015_RS06680, WM2015_RS10680, WM2015_RS12545, WM2015_RS15060, WM2015_RS02835, WM2015_RS15075, WM2015_RS15065, WM2015_RS12550, WM2015_RS15095, WM2015_RS15085, WM2015_RS10685, WM2015_RS15080, WM2015_RS15090, WM2015_RS10030, WM2015_RS10655